One subsystem of Achromobacter xylosoxidans GCA_000186185.1 (cristalzucsd/Achromobacter_xylosoxidans), a genome-scale metabolic model of Achromobacter xylosoxidans: 189 reactions and 153 genes.
The model file names no subsystems; reactions are grouped by the subsystem or pathway that their identifiers have in BiGG, VMH, KEGG or MetaCyc, so a group may be only a fragment of its pathway.

- D-Ribulose 5-phosphate => H+ + 3,4-dihydroxy-2-butanone 4-phosphate + Formate in the cytoplasm. 3,4-Dihydroxy-2-butanone-4-phosphate synthase (EC 4.1.99.12), encoded by G_EFV85768__46__1 or G_EFV82339__46__1.
- 4-(1-D-Ribitylamino)-5-aminouracil + 3,4-dihydroxy-2-butanone 4-phosphate => 6,7-Dimethyl-8-(1-D-ribityl)lumazine + Phosphate + 2 H2O in the cytoplasm. Riboflavin synthase (EC 2.5.1.9, 2.5.1.78), encoded by G_EFV85336__46__1 or G_EFV85769__46__1.
- 2 6,7-Dimethyl-8-(1-D-ribityl)lumazine => 4-(1-D-Ribitylamino)-5-aminouracil + Riboflavin in the cytoplasm. Riboflavin synthase (EC 2.5.1.9), encoded by G_EFV85336__46__1.
- ATP + Riboflavin => H+ + ADP + FMN in the cytoplasm. Riboflavin kinase (EC 2.7.1.26), encoded by G_EFV87661__46__1.
- H+ + ATP + FMN => Diphosphate + FAD in the cytoplasm. FMN adenylyltransferase (EC 2.7.7.2), encoded by G_EFV87661__46__1.
- H+ + FMN + NADH => NAD+ + Reduced FMN in the cytoplasm. FMN reductase (EC 1.5.1.41, 1.5.1.42, 1.5.1.36, 1.5.1.39, 1.5.1.-), encoded by G_EFV83936__46__1 or G_EFV84480__46__1.
- H+ + FMN + NADPH => NADP+ + Reduced FMN in the cytoplasm. FMN reductase (EC 1.5.1.38, 1.5.1.39, 1.5.1.-), encoded by G_EFV84480__46__1.
- H+ + Riboflavin + NADPH => NADP+ + Reduced riboflavin in the cytoplasm. Flavin reductase (EC 1.5.1.41, 1.5.1.30), encoded by G_EFV83936__46__1 or G_EFV84419__46__1.
- H+ + Riboflavin + NADH => NAD+ + Reduced riboflavin in the cytoplasm. Flavin reductase (NAD) (EC 1.5.1.41, 1.5.1.36), encoded by G_EFV83936__46__1.
- H+ + NADPH + Oxidized glutathione <=> 2 Reduced glutathione + NADP+ in the cytoplasm. Glutathione oxidoreductase (EC 1.8.1.7), encoded by G_EFV87359__46__1.
- Reduced glutathione + Formaldehyde <=> Hydroxymethylglutathione in the cytoplasm. Formaldehyde glutathione ligase (spontaneous) (EC 4.4.1.22), spontaneous (no gene).
- NAD+ + Hydroxymethylglutathione <=> H+ + S-Formylglutathione + NADH in the cytoplasm. Formaldehyde dehydrogenase (EC 1.1.1.284), encoded by G_EFV84497__46__1.
- H2O + S-Formylglutathione => H+ + Reduced glutathione + Formate in the cytoplasm. S-Formylglutathione hydralase (EC 3.1.2.12), encoded by G_EFV83687__46__1 or G_EFV83687__46__1.
- NAD+ + H2O => 2 H+ + NMN + AMP in the cytoplasm. NAD diphosphatase (EC 3.6.1.22, 3.6.1.9), encoded by G_EFV82562__46__1.
- H2O + NMN => Ammonium + Nicotinate D-ribonucleotide in the cytoplasm. Nicotinamide-nucleotide amidase (EC 3.5.1.42), encoded by G_EFV87173__46__1 or G_EFV85735__46__1.
- ATP + 4-Amino-5-hydroxymethyl-2-methylpyrimidine => H+ + 4-Amino-2-methyl-5-phosphomethylpyrimidine + ADP in the cytoplasm. Hydroxymethylpyrimidine kinase (ATP) (EC 2.7.1.49), encoded by G_EFV84870__46__1 or G_EFV83211__46__1.
- 4-Amino-2-methyl-5-phosphomethylpyrimidine + ATP => ADP + 2-Methyl-4-amino-5-hydroxymethylpyrimidine diphosphate in the cytoplasm. Phosphomethylpyrimidine kinase (EC 2.7.4.7), encoded by G_EFV84870__46__1 or G_EFV83211__46__1.
- H+ + 2-Methyl-4-amino-5-hydroxymethylpyrimidine diphosphate + 4-Methyl-5-(2-phosphoethyl)-thiazole => Diphosphate + Thiamin monophosphate in the cytoplasm. Thiamine-phosphate diphosphorylase (EC 2.5.1.3), encoded by G_EFV83218__46__1.
- ATP + Thiamin monophosphate => Thiamine diphosphate + ADP in the cytoplasm. Thiamine-phosphate kinase (EC 2.7.4.16), encoded by G_EFV85771__46__1.
- H2O + 2-Methyl-4-amino-5-hydroxymethylpyrimidine diphosphate => H+ + 4-Amino-2-methyl-5-phosphomethylpyrimidine + Phosphate in the cytoplasm. 2-Methyl-4-amino-5-hydroxymethylpyrimidine diphosphatase, encoded by G_EFV84739__46__1.
- NAD+ + ATP => H+ + ADP + NADP+ in the cytoplasm. NAD kinase (EC 2.7.1.23), encoded by G_EFV82767__46__1.
- Chorismate => Isochorismate in the cytoplasm. Isochorismate synthase (EC 5.4.4.2), encoded by G_EFV82870__46__1.
- Isochorismate + H2O => Pyruvate + 2,3-Dihydro-2,3-dihydroxybenzoate in the cytoplasm. Isochorismatase (EC 3.3.2.1), encoded by G_EFV83230__46__1 or G_EFV82839__46__1 or G_EFV86650__46__1.
- H+ + Glyceraldehyde 3-phosphate + Pyruvate => 1-deoxy-D-xylulose 5-phosphate + CO2 in the cytoplasm. 1-deoxy-D-xylulose 5-phosphate synthase (EC 2.2.1.7), encoded by G_EFV83402__46__1.
- H+ + 1-deoxy-D-xylulose 5-phosphate + NADPH => 2-C-methyl-D-erythritol 4-phosphate + NADP+ in the cytoplasm. 1-deoxy-D-xylulose reductoisomerase (EC 1.1.1.267), encoded by G_EFV86506__46__1.
- H+ + CTP + 2-C-methyl-D-erythritol 4-phosphate => 4-(cytidine 5'-diphospho)-2-C-methyl-D-erythritol + Diphosphate in the cytoplasm. 2-C-methyl-D-erythritol 4-phosphate cytidylyltransferase (EC 2.7.7.60), encoded by G_EFV82606__46__1.
- 4-(cytidine 5'-diphospho)-2-C-methyl-D-erythritol + ATP => H+ + 2-phospho-4-(cytidine 5'-diphospho)-2-C-methyl-D-erythritol + ADP in the cytoplasm. 4-(cytidine 5'-diphospho)-2-C-methyl-D-erythritol kinase (EC 2.7.1.148), encoded by G_EFV85786__46__1.
- 2-phospho-4-(cytidine 5'-diphospho)-2-C-methyl-D-erythritol => 2-C-methyl-D-erythritol 2,4-cyclodiphosphate + CMP in the cytoplasm. 2-C-methyl-D-erythritol 2,4-cyclodiphosphate synthase (EC 4.6.1.12), encoded by G_EFV82576__46__1.
- 2 Flavodoxin reduced + H+ + 2-C-methyl-D-erythritol 2,4-cyclodiphosphate => H2O + 2 Flavodoxin semi oxidized + 1-hydroxy-2-methyl-2-(E)-butenyl 4-diphosphate in the cytoplasm. 2C-methyl-D-erythritol 2,4 cyclodiphosphate dehydratase, encoded by G_EFV83851__46__1.
- H+ + 1-hydroxy-2-methyl-2-(E)-butenyl 4-diphosphate + NADH => NAD+ + H2O + Dimethylallyl diphosphate in the cytoplasm. 1-hydroxy-2-methyl-2-(E)-butenyl 4-diphosphate reductase (dmpp) (EC 1.17.1.2), encoded by G_EFV83498__46__1.
- Isopentenyl diphosphate + Dimethylallyl diphosphate => Geranyl diphosphate + Diphosphate in the cytoplasm. Dimethylallyltranstransferase (EC 2.5.1.1), encoded by G_EFV83401__46__1 or G_EFV81869__46__1.
- Geranyl diphosphate + Isopentenyl diphosphate => Diphosphate + Farnesyl diphosphate in the cytoplasm. Geranyltranstransferase (EC 2.5.1.10), encoded by G_EFV83401__46__1.
- Farnesyl diphosphate + 8 Isopentenyl diphosphate => 8 Diphosphate + Undecaprenyl diphosphate in the cytoplasm. Undecaprenyl diphosphate synthase (EC 2.5.1.31), encoded by G_EFV86508__46__1.
- Farnesyl diphosphate + H2O + Protoheme => Diphosphate + Heme O in the cytoplasm. Heme O synthase (EC 2.5.1.-), encoded by G_EFV83681__46__1.
- Farnesyl diphosphate + 5 Isopentenyl diphosphate => All-trans-Octaprenyl diphosphate + 5 Diphosphate in the cytoplasm. Octaprenyl pyrophosphate synthase (EC 2.5.1.90), encoded by G_EFV81869__46__1.
- 4-Hydroxybenzoate + All-trans-Octaprenyl diphosphate => Diphosphate + 3-Octaprenyl-4-hydroxybenzoate in the cytoplasm. Hydroxybenzoate octaprenyltransferase (EC 2.5.1.39), encoded by G_EFV82136__46__1.
- H+ + 3-Octaprenyl-4-hydroxybenzoate => 2-Octaprenylphenol + CO2 in the cytoplasm. Octaprenyl-hydroxybenzoate decarboxylase (EC 4.1.1.98), encoded by G_EFV85100__46__1.
- NAD+ + 2 ATP + 2-Octaprenylphenol + 3 H2O => 3 H+ + 2 ADP + 2 Phosphate + 2-Octaprenyl-6-hydroxyphenol + NADH in the cytoplasm. 2-Octaprenylphenol hydroxylase (anaerobic), no gene assigned.
- S-Adenosyl-L-methionine + 2-Octaprenyl-6-hydroxyphenol => H+ + S-Adenosyl-L-homocysteine + 2-Octaprenyl-6-methoxyphenol in the cytoplasm. 2-octaprenyl-6-hydroxyphenol methylase (EC 2.1.1.222), encoded by G_EFV83515__46__1.
- H+ + O2 + 2-Octaprenyl-6-methoxyphenol + NADPH => NADP+ + H2O + 2-Octaprenyl-6-methoxy-1,4-benzoquinol in the cytoplasm. 2-octaprenyl-6-methoxyphenol hydroxylase (NADPH), encoded by G_EFV82819__46__1.
- S-Adenosyl-L-methionine + 2-Octaprenyl-6-methoxy-1,4-benzoquinol => H+ + S-Adenosyl-L-homocysteine + 2-Octaprenyl-3-methyl-6-methoxy- 1,4-benzoquinol in the cytoplasm. 2-Octaprenyl-6-methoxy-benzoquinol methylase (EC 2.1.1.201), encoded by G_EFV84876__46__1.
- H+ + O2 + NADPH + 2-Octaprenyl-3-methyl-6-methoxy- 1,4-benzoquinol => NADP+ + 2-Octaprenyl-3-methyl-5-hydroxy-6-methoxy-1,4-benzoquinol + H2O in the cytoplasm. 2-Octaprenyl-3-methyl-6-methoxy-1,4-benzoquinol hydroxylase (NADPHl), encoded by G_EFV84984__46__1.
- S-Adenosyl-L-methionine + 2-Octaprenyl-3-methyl-5-hydroxy-6-methoxy-1,4-benzoquinol => H+ + Ubiquinol-8 + S-Adenosyl-L-homocysteine in the cytoplasm. 3-Dimethylubiquinonol 3-methyltransferase (EC 2.1.1.64), encoded by G_EFV83515__46__1.
- H+ + O2 + 2-Octaprenylphenol + NADPH => NADP+ + H2O + 2-Octaprenyl-6-hydroxyphenol in the cytoplasm. 2-Octaprenylphenol hydroxylase (NADPH), encoded by G_EFV84984__46__1.
- H+ + 1-hydroxy-2-methyl-2-(E)-butenyl 4-diphosphate + NADH => NAD+ + H2O + Isopentenyl diphosphate in the cytoplasm. 1-hydroxy-2-methyl-2-(E)-butenyl 4-diphosphate reductase (ipdp) (EC 1.17.1.2), encoded by G_EFV83498__46__1.
- IscS with bound sulfur + H+ + 1-deoxy-D-xylulose 5-phosphate + ATP + Dehydroglycine + NADPH => Diphosphate + NADP+ + 2 H2O + 4-Methyl-5-(2-phosphoethyl)-thiazole + AMP + IscS sulfur acceptor protein + CO2 in the cytoplasm. Thiazole phosphate synthesis, encoded by G_EFV85544__46__1 and G_EFV81857__46__1.
- L-Cysteine + IscS sulfur acceptor protein => IscS with bound sulfur + L-Alanine in the cytoplasm. ISC Cysteine desulfuration, encoded by G_EFV85544__46__1.
- Pyridoxal 5'-phosphate + L-Alanine => Pyridoxamine 5'-phosphate + Pyruvate in the cytoplasm. Alanine transaminase, encoded by G_EFV82282__46__1 or G_EFV82518__46__1 or G_EFV83161__46__1.
- O2 + Pyridoxamine 5'-phosphate + H2O => Pyridoxal 5'-phosphate + Ammonium + Hydrogen peroxide in the cytoplasm. Pyridoxamine 5'-phosphate oxidase (EC 1.4.3.5), encoded by G_EFV82895__46__1.
- Pyridoxal 5'-phosphate + D-Alanine => Pyridoxamine 5'-phosphate + Pyruvate in the cytoplasm. D-alanine transaminase, encoded by G_EFV83161__46__1 or G_EFV82282__46__1 or G_EFV82518__46__1.
- Pyridoxamine 5'-phosphate + H2O => Pyridoxamine + Phosphate in the cytoplasm. Hypothetical enyme (EC 3.1.3.74), encoded by G_EFV81962__46__1.
- Pyridoxamine + ATP => H+ + ADP + Pyridoxamine 5'-phosphate in the cytoplasm. Pyridoxamine kinase (EC 2.7.1.35), encoded by G_EFV85612__46__1.
- Pyridoxal 5'-phosphate + H2O => Phosphate + Pyridoxal in the cytoplasm. Pyridoxal 5-phosphate phosphatase (EC 3.1.3.74), encoded by G_EFV81962__46__1.
- ATP + Pyridoxal => Pyridoxal 5'-phosphate + H+ + ADP in the cytoplasm. Pyridoxal kinase (EC 2.7.1.35), encoded by G_EFV85612__46__1.
- Pimeloyl-[acyl-carrier protein] + L-Alanine => 8-Amino-7-oxononanoate + CO2 + Acyl carrier protein in the cytoplasm. 8-amino-7-oxononanoate synthase (EC 2.3.1.47), encoded by G_EFV84241__46__1.
- S-Adenosyl-L-methionine + 8-Amino-7-oxononanoate <=> 7,8-Diaminononanoate + S-Adenosyl-4-methylthio-2-oxobutanoate in the cytoplasm. Adenosylmethionine-8-amino-7-oxononanoate transaminase (EC 2.6.1.62), encoded by G_EFV84242__46__1.
- ATP + 7,8-Diaminononanoate + CO2 => 3 H+ + ADP + Phosphate + Dethiobiotin in the cytoplasm. Dethiobiotin synthase (EC 6.3.3.3), encoded by G_EFV86868__46__1.
- S-Adenosyl-L-methionine + [2Fe-2S] iron-sulfur cluster + Dethiobiotin => H+ + L-Methionine + 5'-Deoxyadenosine + [2Fe-1S] desulfurated iron-sulfur cluster + Biotin in the cytoplasm. Biotin synthase, encoded by G_EFV85071__46__1.
- SufSE with bound sulfur + ATP + H2O + [2Fe-1S] desulfurated iron-sulfur cluster + SufBCD scaffold complex => 5 H+ + SufBCD with bound [2Fe-2S] cluster + ADP + Phosphate + SufSE sulfur acceptor complex in the cytoplasm. SUF [2Fe-2S] regeneration, encoded by G_EFV85033__46__1.
- 4 H+ + SufBCD with bound [2Fe-2S] cluster => SufBCD scaffold complex + [2Fe-2S] iron-sulfur cluster in the cytoplasm. SUF [2Fe-2S] Transfer, encoded by G_EFV85542__46__1.
- L-Cysteine + SufSE sulfur acceptor complex => SufSE with bound sulfur + L-Alanine in the cytoplasm. SUF Cysteine desulfuration, encoded by G_EFV83419__46__1.
- IscS with bound sulfur + [2Fe-1S] desulfurated iron-sulfur cluster + IscU scaffold protein => IscU with bound [2Fe-2S] cluster + 4 H+ + IscS sulfur acceptor protein in the cytoplasm. ISC [2Fe-2S] regeneration, encoded by G_EFV85544__46__1 and G_EFV85543__46__1.
- IscU with bound [2Fe-2S] cluster + 4 H+ => [2Fe-2S] iron-sulfur cluster + IscU scaffold protein in the cytoplasm. ISC [2Fe-2S] Transfer, encoded by G_EFV85542__46__1 and G_EFV85543__46__1.
- 2 IscS with bound sulfur + FADH2 + 2 Fe2+ + IscU scaffold protein => IscU with bound [2Fe-2S] cluster + 6 H+ + 2 IscS sulfur acceptor protein + FAD in the cytoplasm. ISC [2Fe-2S] Synthesis, encoded by G_EFV85544__46__1 and G_EFV85543__46__1.
- IscU with bound [2Fe-2S] cluster + 2 IscS with bound sulfur + FADH2 + 2 Fe2+ => 6 H+ + IscU with two bound [2Fe-2S] clusters + 2 IscS sulfur acceptor protein + FAD in the cytoplasm. ISC [2Fe-2S] Synthesis II, encoded by G_EFV85544__46__1 and G_EFV85543__46__1.
- 2 H+ + FADH2 + IscU with two bound [2Fe-2S] clusters => IscU with bound [4Fe-4S] cluster + FAD in the cytoplasm. ISC [4Fe-4S] Reduction, encoded by G_EFV85543__46__1.
- 4 H+ + IscU with bound [4Fe-4S] cluster => IscU scaffold protein + [4Fe-4S] iron-sulfur cluster in the cytoplasm. ISC [4Fe-4S] Transfer, encoded by G_EFV85542__46__1 and G_EFV85543__46__1.
- Octanoate (protein bound) + H+ + NAD+ + 2 S-Adenosyl-L-methionine + [4Fe-4S] iron-sulfur cluster => 2 L-Methionine + 2 5'-Deoxyadenosine + 2 Fe2+ + Lipoate (protein bound) + [2Fe-2S] iron-sulfur cluster + NADH in the cytoplasm. Lipoate synthase, encoded by G_EFV82053__46__1.
- 5'-Deoxyadenosine + H2O => 5'-deoxyribose + Adenine in the cytoplasm. 5'-deoxyadenosine nuclosidase, no gene assigned.
- Protoporphyrin + Fe2+ => 2 H+ + Protoheme in the cytoplasm. Ferrochelatase (EC 4.99.1.1), encoded by G_EFV82769__46__1.
- Fe2+ + [3Fe-4S] damaged iron-sulfur cluster => [4Fe-4S] iron-sulfur cluster in the cytoplasm. Iron-sulfur cluster repair, no gene assigned.
- 2 H+ + Hydrogen peroxide + 2 [4Fe-4S] iron-sulfur cluster => 2 Iron (Fe3+) + 2 H2O + 2 [3Fe-4S] damaged iron-sulfur cluster in the cytoplasm. Iron-sulfur cluster damage (peroxide, spontaneous), spontaneous (no gene).
- FADH2 + 2 Iron (Fe3+) => 2 H+ + 2 Fe2+ + FAD in the cytoplasm. Fe(III) reduction, encoded by G_EFV83936__46__1.
- Fe2+ + Sirohydrochlorin => 3 H+ + Siroheme in the cytoplasm. Sirohydrochlorin ferrochelatase (EC 4.99.1.4), encoded by G_EFV85087__46__1.
- 2 H+ + 2 Nitric oxide + 2 [4Fe-4S] iron-sulfur cluster => Nitrous oxide + 2 Iron (Fe3+) + H2O + 2 [3Fe-4S] damaged iron-sulfur cluster in the cytoplasm. Iron-sulfur cluster damage (nitrous oxide, spontaneous), spontaneous (no gene).
- IscS with bound sulfur + MoaD Protein with bound AMP + NADH => NAD+ + MoaD Protein with thiocarboxylate + AMP + IscS sulfur acceptor protein in the cytoplasm. MoaD sulfuration (nadh, assumed), encoded by G_EFV85057__46__1 and G_EFV85544__46__1.
- Cyclic pyranopterin monophosphate + Copper + 2 MoaD Protein with thiocarboxylate => 5 H+ + Molybdopterin + 2 MoaD Protein with carboxylate in the cytoplasm. Molybdopterin synthase, encoded by G_EFV82872__46__1.
- H+ + ATP + MoaD Protein with carboxylate => MoaD Protein with bound AMP + Diphosphate in the cytoplasm. Molybdopterin synthase sulfurylase, encoded by G_EFV81857__46__1.
- H+ + Molybdopterin + ATP => Adenylated molybdopterin + Diphosphate in the cytoplasm. Molybdopterin adenylyltransferase (EC 2.7.7.75), encoded by G_EFV86120__46__1.
- 2 H+ + Adenylated molybdopterin + Molybdate => Copper + H2O + AMP + Molybdenum cofactor in the cytoplasm. Molybdenum cofactor synthase, encoded by G_EFV85060__46__1.
- Adenylated molybdopterin + Molybdenum cofactor => Bis-molybdenum cofactor + Copper + AMP in the cytoplasm. Bis-molybdenum cofactor synthase, encoded by G_EFV85060__46__1.
- H+ + Bis-molybdenum cofactor + GTP => Bis-molybdopterin mono-guanine dinucleotide + Diphosphate in the cytoplasm. Bis-molybdopterin guanine dinucleotide synthase (single GDP), encoded by (G_EFV85633__46__1 and G_EFV85061__46__1) or G_EFV85061__46__1.
- H+ + Bis-molybdopterin mono-guanine dinucleotide + GTP => Bis-molybdopterin guanine dinucleotide + Diphosphate in the cytoplasm. Bis-molybdopterin guanine dinucleotide synthase, encoded by (G_EFV85633__46__1 and G_EFV85061__46__1) or G_EFV85061__46__1.
- H+ + GTP + Molybdenum cofactor => Molybdopterin guanine dinucleotide + Diphosphate in the cytoplasm. Molybdopterin guanine dinucleotide synthase, encoded by (G_EFV85633__46__1 and G_EFV85061__46__1) or G_EFV85061__46__1.
- H+ + CTP + Molybdenum cofactor => Diphosphate + Molybdopterin cytosine dinucleotide in the cytoplasm. Molybdopterin cytidine dinucleotide synthase, no gene assigned.
- 2 H+ + Adenylated molybdopterin + Tungstate => Tungsten binding cofactor + Copper + H2O + AMP in the cytoplasm. Tungsten pterin cofactor synthase, encoded by G_EFV85060__46__1.
- Tungsten binding cofactor + Adenylated molybdopterin => Tungsten bispterin cofactor + Copper + AMP in the cytoplasm. Tungsten bispterin cofactor synthase, encoded by G_EFV85060__46__1.
- H+ + Tungsten bispterin cofactor + GTP => Diphosphate + Tungsten bispterin cofactor mono-guanine dinucleotide in the cytoplasm. Tungsten bispterin guanine dinucleotide synthase (single GDP), encoded by (G_EFV85633__46__1 and G_EFV85061__46__1) or G_EFV85061__46__1.
- H+ + Tungsten bispterin cofactor mono-guanine dinucleotide + GTP => Tungsten bispterin cofactor guanine dinucleotide + Diphosphate in the cytoplasm. Tungsten bispterin guanine dinucleotide synthase, encoded by (G_EFV85633__46__1 and G_EFV85061__46__1) or G_EFV85061__46__1.
- NAD+ + O-Phospho-4-hydroxy-L-threonine + 1-deoxy-D-xylulose 5-phosphate => H+ + Phosphate + Pyridoxine 5'-phosphate + 2 H2O + NADH + CO2 in the cytoplasm. Pyridoxine 5'-phosphate synthase, encoded by G_EFV83412__46__1 and G_EFV86864__46__1.
- Pyridoxine 5'-phosphate + H2O => Pyridoxine + Phosphate in the cytoplasm. Pyridoxine 5-phosphate phosphatase (EC 3.1.3.74), encoded by G_EFV81962__46__1.
- Pyridoxine + ATP => H+ + ADP + Pyridoxine 5'-phosphate in the cytoplasm. Pyridoxine kinase (EC 2.7.1.35), encoded by G_EFV85612__46__1.
- O2 + Pyridoxine 5'-phosphate => Pyridoxal 5'-phosphate + Hydrogen peroxide in the cytoplasm. Pyridoxine 5'-phosphate oxidase (EC 1.4.3.5), encoded by G_EFV82895__46__1.
- NAD+ + Pyridoxine 5'-phosphate => Pyridoxal 5'-phosphate + H+ + NADH in the cytoplasm. Pyridoxine 5'-phosphate oxidase (anaerboic, no gene assigned.
- 3 H2O + GTP => 2 H+ + Diphosphate + Formate + 2,5-Diamino-6-(ribosylamino)-4-(3H)-pyrimidinone 5'-phosphate in the cytoplasm. GTP cyclohydrolase II (25drapp) (EC 3.5.4.25), encoded by G_EFV85768__46__1.
- H+ + H2O + 2,5-Diamino-6-(ribosylamino)-4-(3H)-pyrimidinone 5'-phosphate => 5-Amino-6-(5'-phosphoribosylamino)uracil + Ammonium in the cytoplasm. Diaminohydroxyphosphoribosylaminopryrimidine deaminase (25drapp) (EC 3.5.4.26), encoded by G_EFV83165__46__1.
- H+ + 5-Amino-6-(5'-phosphoribosylamino)uracil + NADPH => NADP+ + 5-Amino-6-(5'-phosphoribitylamino)uracil in the cytoplasm. 5-amino-6-(5-phosphoribosylamino)uracil reductase (EC 1.1.1.193), encoded by G_EFV83165__46__1.
- H2O + 5-Amino-6-(5'-phosphoribitylamino)uracil => Phosphate + 4-(1-D-Ribitylamino)-5-aminouracil in the cytoplasm. Pyrimidine phosphatase (EC 3.1.3.104, 3.1.3.-), no gene assigned.
- Chorismate + L-Glutamine => L-Glutamate + 4-amino-4-deoxychorismate in the cytoplasm. 4-amino-4-deoxychorismate synthase (EC 2.6.1.85), encoded by G_EFV85001__46__1 and G_EFV82870__46__1.
- 4-amino-4-deoxychorismate => H+ + Pyruvate + 4-Aminobenzoate in the cytoplasm. 4-aminobenzoate synthase (EC 4.1.3.38), encoded by G_EFV82869__46__1.
- 6-hydroxymethyl-dihydropterin pyrophosphate + 4-Aminobenzoate => Diphosphate + Dihydropteroate in the cytoplasm. Dihydropteroate synthase (EC 2.5.1.15), encoded by G_EFV86251__46__1.
- ATP + L-Glutamate + Dihydropteroate => H+ + ADP + Phosphate + 7,8-Dihydrofolate in the cytoplasm. Dihydrofolate synthase (EC 6.3.2.12, 6.3.2.17), encoded by G_EFV86476__46__1.
- H+ + NADPH + 7,8-Dihydrofolate <=> 5,6,7,8-Tetrahydrofolate + NADP+ in the cytoplasm. Dihydrofolate reductase (EC 1.5.1.3), encoded by G_EFV85825__46__1.
- H2O + 4-aminobenzoyl-glutamate <=> L-Glutamate + 4-Aminobenzoate in the cytoplasm. P-aminobenzoyl-glutamate hydrolase, encoded by G_EFV83379__46__1.
- ATP + L-Glutamate + TRNA (Glu) => L-Glutamyl-tRNA(Glu) + Diphosphate + AMP in the cytoplasm. Glutamyl-tRNA synthetase (EC 6.1.1.17, 6.1.1.24), encoded by G_EFV83136__46__1.
- H+ + L-Glutamyl-tRNA(Glu) + NADPH => L-Glutamate 1-semialdehyde + NADP+ + TRNA (Glu) in the cytoplasm. Glutamyl-tRNA reductase (EC 1.2.1.70), encoded by G_EFV81838__46__1.
- L-Glutamate 1-semialdehyde <=> 5-Amino-4-oxopentanoate in the cytoplasm. Glutamate-1-semialdehyde aminotransferase (EC 5.4.3.8), encoded by G_EFV83217__46__1.
- 2 5-Amino-4-oxopentanoate => H+ + 2 H2O + Porphobilinogen in the cytoplasm. Porphobilinogen synthase (EC 4.2.1.24), encoded by G_EFV82148__46__1.
- H2O + 4 Porphobilinogen => 4 Ammonium + Hydroxymethylbilane in the cytoplasm. Hydroxymethylbilane synthase (EC 2.5.1.61, 4.3.1.8), encoded by G_EFV83446__46__1.
- Hydroxymethylbilane => Uroporphyrinogen III + H2O in the cytoplasm. Uroporphyrinogen-III synthase (EC 4.2.1.75), encoded by G_EFV83447__46__1.
- 4 H+ + Uroporphyrinogen III => Coproporphyrinogen III + 4 CO2 in the cytoplasm. Uroporphyrinogen decarboxylase (uroporphyrinogen III) (EC 4.1.1.37), encoded by G_EFV84955__46__1.
- 2 S-Adenosyl-L-methionine + Coproporphyrinogen III => 2 L-Methionine + 2 5'-Deoxyadenosine + Protoporphyrinogen IX + 2 CO2 in the cytoplasm. Oxygen Independent coproporphyrinogen-III oxidase (EC 1.3.98.3, 1.3.99.22), encoded by G_EFV83784__46__1.
- 1.5 O2 + Protoporphyrinogen IX => Protoporphyrin + 3 H2O in the cytoplasm. Protoporphyrinogen oxidase (aerobic) (EC 1.3.3.4), encoded by G_EFV87339__46__1.
- 3 Fumarate + Protoporphyrinogen IX => Protoporphyrin + 3 Succinate in the cytoplasm. Protoporphyrinogen oxidase (anaerobic) (EC 1.3.3.4), no gene assigned.
- 2 H+ + O2 + Coproporphyrinogen III => 2 H2O + Protoporphyrinogen IX + 2 CO2 in the cytoplasm. Coproporphyrinogen oxidase (O2 required) (EC 1.3.3.3), encoded by G_EFV83982__46__1.
- 2 S-Adenosyl-L-methionine + Uroporphyrinogen III => H+ + Dihydrosirohydrochlorin + 2 S-Adenosyl-L-homocysteine in the cytoplasm. Uroporphyrinogen methyltransferase (EC 2.1.1.107), encoded by G_EFV85087__46__1 or G_EFV87039__46__1.
- NAD+ + Dihydrosirohydrochlorin => H+ + Sirohydrochlorin + NADH in the cytoplasm. Sirohydrochlorin dehydrogenase (NAD) (EC 1.3.1.76), encoded by G_EFV85087__46__1.
- 2-Oxo-3-hydroxy-4-phosphobutanoate + L-Glutamate <=> 2-Oxoglutarate + O-Phospho-4-hydroxy-L-threonine in the cytoplasm. O-Phospho-4-hydroxy-L-threonine:2-oxoglutarate aminotransferase (EC 2.6.1.52), encoded by G_EFV83518__46__1.
- L-Cysteine + ATP + L-Glutamate => H+ + ADP + Phosphate + Gamma-L-Glutamyl-L-cysteine in the cytoplasm. Gamma-glutamylcysteine synthetase (EC 6.3.2.2), encoded by G_EFV84923__46__1.
- ATP + Glycine + Gamma-L-Glutamyl-L-cysteine => H+ + Reduced glutathione + ADP + Phosphate in the cytoplasm. Glutathione synthetase (EC 6.3.2.3), encoded by G_EFV83789__46__1.
- H+ + NADH + FAD => FADH2 + NAD+ in the cytoplasm. FAD reductase (EC 1.5.1.37, 1.5.1.36, 1.5.1.45), encoded by G_EFV83936__46__1.
- ATP + GTP => H+ + Guanosine 3'-diphosphate 5'-triphosphate + AMP in the cytoplasm. GTP diphosphokinase (EC 2.7.6.5), encoded by G_EFV82535__46__1.
- Guanosine 3'-diphosphate 5'-triphosphate + H2O => H+ + Phosphate + Guanosine 3',5'-bis(diphosphate) in the cytoplasm. Guanosine-5'-triphosphate,3'-diphosphate diphosphatase (EC 3.6.1.40, 3.6.1.11), encoded by G_EFV86248__46__1 or G_EFV86248__46__1.
- H2O + Guanosine 3',5'-bis(diphosphate) => GDP + Diphosphate in the cytoplasm. Guanosine-3',5'-bis(diphosphate) 3'-diphosphatase (EC 3.1.7.2), encoded by G_EFV83531__46__1.
- Guanosine 3'-diphosphate 5'-triphosphate + H2O => Diphosphate + GTP in the cytoplasm. Guanosine 3'-diphosphate 5'-triphosphate 3'-diphosphatase (EC 3.1.7.2), encoded by G_EFV83531__46__1.
- Apoprotein + CoA => H+ + Adenosine 3',5'-bisphosphate + Acyl carrier protein in the cytoplasm. Acyl-carrier protein synthase (EC 2.7.8.7), encoded by G_EFV86863__46__1.
- H+ + L-Aspartate => Beta-Alanine + CO2 in the cytoplasm. Aspartate 1-decarboxylase (EC 4.1.1.15, 4.1.1.11), encoded by G_EFV83935__46__1.
- Beta-Alanine + ATP + (R)-Pantoate => H+ + (R)-Pantothenate + Diphosphate + AMP in the cytoplasm. Pantothenate synthase (EC 6.3.2.1), encoded by G_EFV84819__46__1.
- (R)-Pantothenate + ATP => H+ + ADP + D-4'-Phosphopantothenate in the cytoplasm. Pantothenate kinase (EC 2.7.1.33), encoded by G_EFV82117__46__1.
- CTP + L-Cysteine + D-4'-Phosphopantothenate => H+ + Diphosphate + CMP + N-((R)-4-Phosphopantothenoyl)-L-cysteine in the cytoplasm. Phosphopantothenate-cysteine ligase (EC 6.3.2.5), encoded by G_EFV87664__46__1.
- H+ + N-((R)-4-Phosphopantothenoyl)-L-cysteine => Pantetheine 4'-phosphate + CO2 in the cytoplasm. Phosphopantothenoylcysteine decarboxylase (EC 4.1.1.36), encoded by G_EFV87664__46__1.
- H+ + Pantetheine 4'-phosphate + ATP => Diphosphate + Dephospho-CoA in the cytoplasm. Pantetheine-phosphate adenylyltransferase (EC 2.7.7.3), encoded by G_EFV85805__46__1.
- ATP + Dephospho-CoA => H+ + ADP + CoA in the cytoplasm. Dephospho-CoA kinase (EC 2.7.1.24), encoded by G_EFV84803__46__1.
- Ammonium + ATP + Deamino-NAD+ => H+ + NAD+ + Diphosphate + AMP in the cytoplasm. NAD synthase (nh3) (EC 6.3.5.1, 6.3.1.5), encoded by G_EFV85346__46__1.
- 1-deoxy-D-xylulose + ATP => H+ + ADP + 1-deoxy-D-xylulose 5-phosphate in the cytoplasm. 1-Deoxy-D-xylulose kinase (EC 2.7.1), encoded by G_EFV84815__46__1.
- ATP + Thiamin => H+ + ADP + Thiamin monophosphate in the cytoplasm. Thiamine kinase (EC 2.7.1.89), encoded by G_EFV83211__46__1 or G_EFV82016__46__1.
- H2O + GTP => H+ + 2-Amino-4-hydroxy-6-(erythro-1,2,3-trihydroxypropyl)dihydropteridine triphosphate + Formate in the cytoplasm. GTP cyclohydrolase I (EC 3.5.4.16), encoded by G_EFV83403__46__1 or G_EFV83403__46__1 or G_EFV84551__46__1.
- H2O + 2-Amino-4-hydroxy-6-(erythro-1,2,3-trihydroxypropyl)dihydropteridine triphosphate => H+ + Dihydroneopterin monophosphate + Diphosphate in the cytoplasm. Dihydroneopterin triphosphate pyrophosphatase (EC 3.6.1.67), encoded by G_EFV83245__46__1.
- Dihydroneopterin monophosphate + H2O => Phosphate + Dihydroneopterin in the cytoplasm. Dihydroneopterin monophosphate dephosphorylase (EC 3.6.1.-), no gene assigned.
- Dihydroneopterin <=> Dihydromonapterin in the cytoplasm. Dihydroneopterin epimerase, encoded by G_EFV84988__46__1.
- Dihydroneopterin <=> 6-hydroxymethyl dihydropterin + Glycolaldehyde in the cytoplasm. Dihydroneopterin aldolase reversible (EC 4.1.2.25), encoded by G_EFV84988__46__1.
- ATP + 6-hydroxymethyl dihydropterin => H+ + 6-hydroxymethyl-dihydropterin pyrophosphate + AMP in the cytoplasm. 6-hydroxymethyl-dihydropterin pyrophosphokinase (EC 2.7.6.3), encoded by G_EFV82934__46__1.
- H2O + 2-Amino-4-hydroxy-6-(erythro-1,2,3-trihydroxypropyl)dihydropteridine triphosphate => H+ + Inorganic triphosphate + 6-carboxy-5,6,7,8-tetrahydropterin + Acetaldehyde in the cytoplasm. 6-carboxy-5,6,7,8-tetrahydropterin synthase (EC 4.1.2.50), encoded by G_EFV84525__46__1.
- H+ + ATP + Cobinamide <=> Inorganic triphosphate + Adenosyl cobinamide in the cytoplasm. Cobinamide adenyltransferase (EC 2.5.1.17), encoded by G_EFV82054__46__1.
- ATP + Adenosyl cobinamide => H+ + ADP + Adenosyl cobinamide phosphate in the cytoplasm. Adenosyl cobinamide kinase (EC 2.7.1.156), encoded by G_EFV82161__46__1.
- H+ + Cob(I)alamin + ATP <=> Adenosylcobalamin + Inorganic triphosphate in the cytoplasm. Cob(I)alamin adenosyltransferase (EC 2.5.1.17), encoded by G_EFV82054__46__1.
- ATP + GDP => H+ + Guanosine 3',5'-bis(diphosphate) + AMP in the cytoplasm. GDP diphosphokinase (EC 2.7.6.5), encoded by G_EFV82535__46__1.
- NADP+ + H2O => NAD+ + Phosphate in the cytoplasm. NADP phosphatase (EC 3.1.3.2, 3.1.3.-, 3.1.3.1), encoded by G_EFV84074__46__1.
- NAD+ + D-Erythrose 4-phosphate + H2O <=> 2 H+ + NADH + 4-Phospho-D-erythronate in the cytoplasm. Erythrose 4-phosphate dehydrogenase (EC 1.2.1.72), encoded by G_EFV86101__46__1.
- NAD+ + 4-Phospho-D-erythronate <=> H+ + 2-Oxo-3-hydroxy-4-phosphobutanoate + NADH in the cytoplasm. Erythronate 4-phosphate (4per) dehydrogenase (EC 1.1.1.290), encoded by G_EFV82311__46__1 or G_EFV84986__46__1 or G_EFV84930__46__1 or G_EFV84883__46__1 or G_EFV83053__46__1 or G_EFV87515__46__1 or G_EFV85378__46__1 or G_EFV84678__46__1 or G_EFV87604__46__1 or G_EFV86671__46__1.
- H+ + NADPH + FAD => FADH2 + NADP+ in the cytoplasm. FAD reductase (EC 1.5.1.45, 1.5.1.30), encoded by G_EFV86178__46__1.
- H2O + Reduced glutathione => Cys Gly + L-Glutamate in the periplasm. Glutathione hydralase (periplasmic) (EC 3.4.19.13), encoded by G_EFV82879__46__1.
- S-Adenosyl-L-methionine + 2-Demethylmenaquinol 8 => H+ + S-Adenosyl-L-homocysteine + Menaquinol 8 in the cytoplasm. S-adenosylmethione:2-demthylmenaquinole methyltransferase (menaquinone 8) (EC 2.1.1.163), encoded by G_EFV84876__46__1.
- Ammonium + ATP + 7-deaza-7-carboxyguanine => 7-cyano-7-carbaguanine + H+ + ADP + Phosphate + H2O in the cytoplasm. 7-cyano-7-carbaguanine synthase (EC 6.3.4.20), encoded by G_EFV81788__46__1.
- 7-cyano-7-carbaguanine + 3 H+ + 2 NADPH => 7-aminomethyl-7-deazaguanine + 2 NADP+ in the cytoplasm. 7-cyano-7-deazaguanine reductase (EC 1.7.1.13), encoded by G_EFV86855__46__1.
- 4 H+ + SufBCD with bound [4Fe-4S] cluster => SufBCD scaffold complex + [4Fe-4S] iron-sulfur cluster in the cytoplasm. SUF [4Fe-4S] Transfer, encoded by G_EFV85542__46__1.
- H+ + Octanoyl-ACP (n-C8:0ACP) => Octanoate (protein bound) + Acyl carrier protein in the cytoplasm. Lipoyl(octanoyl) transferase, encoded by G_EFV82050__46__1.
- ATP + Lipoate => Diphosphate + Lipoyl-AMP in the cytoplasm. Lipoate-ATP adenylate transferase (EC 6.3.1.20, 2.7.7.63), encoded by G_EFV86378__46__1.
- H+ + O-Succinylbenzoyl-CoA => H2O + 1,4-dihydroxy-2-napthoyl-CoA in the cytoplasm. 1,4-dihydroxy-2-napthoyl-CoA synthase, encoded by G_EFV87142__46__1.
- H2O + 1,4-dihydroxy-2-napthoyl-CoA => H+ + 1,4-Dihydroxy-2-naphthoate + CoA in the cytoplasm. 1,4-dihydroxy-2-napthoyl-CoA thioesterase, encoded by G_EFV83046__46__1.
- L-Tyrosine + S-Adenosyl-L-methionine + NADPH => H+ + P-Cresol + L-Methionine + 5'-Deoxyadenosine + NADP+ + Dehydroglycine in the cytoplasm. Tyrosine lyase (EC 4.1.99.19), encoded by G_EFV84871__46__1.
- ATP + 4-Hydroxy-L-threonine => H+ + ADP + O-Phospho-4-hydroxy-L-threonine in the cytoplasm. 4-Hydroxy-L-threonine kinase (EC 2.7.1), no gene assigned.
- NAD+ + 5-amino-1-(5-phospho-D-ribosyl)imidazole + H2O => 3 H+ + 4-Amino-2-methyl-5-phosphomethylpyrimidine + NADH + 2 Formate in the cytoplasm. 4-amino-2-methyl-5-phosphomethylpyrimidine synthetase, encoded by G_EFV81861__46__1.
- 3-Methyl-2-oxobutanoate + 5,10-Methylenetetrahydrofolate + H2O => 5,6,7,8-Tetrahydrofolate + 2-Dehydropantoate in the cytoplasm. 3-methyl-2-oxobutanoate hydroxymethyltransferase (EC 2.1.2.11), encoded by G_EFV84512__46__1.
- H+ + 2-Dehydropantoate + NADPH => NADP+ + (R)-Pantoate in the cytoplasm. 2-dehydropantoate 2-reductase (EC 1.1.1.169), encoded by G_EFV82328__46__1.
- Chorismate => 4-Hydroxybenzoate + Pyruvate in the cytoplasm. Chorismate pyruvate lyase (EC 4.1.3.40), encoded by G_EFV84294__46__1.
- H+ + L-Serine + ATP <=> Diphosphate + L-seryl-AMP in the cytoplasm. (L-seryl)adenylate synthase, encoded by G_EFV87141__46__1.
- H+ + NADPH + D-biotin d-sulfoxide => NADP+ + H2O + Biotin in the cytoplasm. Biotin sulfoxide reductase (EC 1.-.-.-), encoded by G_EFV85667__46__1.
- H+ + NADH + D-biotin d-sulfoxide => NAD+ + H2O + Biotin in the cytoplasm. Biotin sulfoxide reductase, encoded by G_EFV86876__46__1.
- S-Adenosyl-L-methionine + Malonyl CoA => Malonyl-CoA methyl ester + S-Adenosyl-L-homocysteine in the cytoplasm. Malonyl-CoA methyltransferase, encoded by G_EFV86867__46__1.
- H+ + Malonyl-CoA methyl ester + Malonyl-[acyl-carrier protein] => 3-Oxo-glutaryl-[acyl-carrier protein] methyl ester + CoA + CO2 in the cytoplasm. 3-Oxo-glutaryl-[ACP] methyl ester synthase, encoded by G_EFV82533__46__1.
- H+ + 3-Oxo-glutaryl-[acyl-carrier protein] methyl ester + NADPH => 3-Hydroxyglutaryl-[acyl-carrier protein] methyl ester + NADP+ in the cytoplasm. 3-Oxo-glutaryl-[ACP] methyl ester reductase, encoded by G_EFV82483__46__1.
- 3-Hydroxyglutaryl-[acyl-carrier protein] methyl ester => Enoylglutaryl-[acyl-carrier protein] methyl ester + H2O in the cytoplasm. 3-Oxo-glutaryl-[ACP] methyl ester dehydratase (EC 4.2.1.59), encoded by G_EFV85115__46__1 or G_EFV86501__46__1.
- H+ + Enoylglutaryl-[acyl-carrier protein] methyl ester + NADPH => Glutaryl-[acyl-carrier protein] methyl ester + NADP+ in the cytoplasm. Enoylglutaryl-[ACP] methyl ester reductase (EC 1.3.1.10), encoded by G_EFV86097__46__1.
- H+ + Glutaryl-[acyl-carrier protein] methyl ester + Malonyl-[acyl-carrier protein] => 3-Oxo-pimeloyl-[acyl-carrier protein] methyl ester + CO2 + Acyl carrier protein in the cytoplasm. 3-Oxo-pimeloyl-[ACP] methyl ester synthase, encoded by G_EFV82485__46__1.
- H+ + 3-Oxo-pimeloyl-[acyl-carrier protein] methyl ester + NADPH => 3-Hydroxypimeloyl-[acyl-carrier protein] methyl ester + NADP+ in the cytoplasm. 3-Oxo-pimeloyl-[ACP] methyl ester reductase, encoded by G_EFV82483__46__1.
- 3-Hydroxypimeloyl-[acyl-carrier protein] methyl ester => Enoylpimeloyl-[acyl-carrier protein] methyl ester + H2O in the cytoplasm. 3-Oxo-pimeloyl-[ACP] methyl ester dehydratase (EC 4.2.1.59), encoded by G_EFV85115__46__1 or G_EFV86501__46__1.
- H+ + Enoylpimeloyl-[acyl-carrier protein] methyl ester + NADPH => Pimeloyl-[acyl-carrier protein] methyl ester + NADP+ in the cytoplasm. Enoylpimeloyl-[ACP] methyl ester reductase (EC 1.3.1.10), encoded by G_EFV86097__46__1.
- Pimeloyl-[acyl-carrier protein] methyl ester + H2O => Pimeloyl-[acyl-carrier protein] + Methanol in the cytoplasm. Pimeloyl-[ACP] methyl ester esterase (EC 3.1.1.85), no gene assigned.
- 2-succinyl-5-enolpyruvyl-6-hydroxy-3-cyclohexene-1-carboxylate => 2-Succinyl-6-hydroxy-2,4-cyclohexadiene-1-carboxylate + Pyruvate in the cytoplasm. 2-succinyl-6-hydroxy-2,4-cyclohexadiene 1-carboxylate synthase (EC 4.2.99.20), encoded by G_EFV83267__46__1.
- 2-Succinyl-6-hydroxy-2,4-cyclohexadiene-1-carboxylate => O-Succinylbenzoate + H2O in the cytoplasm. O-succinylbenzoate-CoA synthase (EC 4.2.1.113), encoded by G_EFV86351__46__1.
- NAD+ + H2O => H+ + ADPribose + Nicotinamide in the cytoplasm. NAD nucleosidase (EC 3.5.1.-, 3.2.2.5, 3.2.2.6), encoded by G_EFV84842__46__1.
- Nicotinamide + H2O => Ammonium + Nicotinate in the cytoplasm. Nicotinamidase (EC 3.5.1.19), encoded by G_EFV82129__46__1.
- ATP + H2O + 5-Phospho-alpha-D-ribose 1-diphosphate + Nicotinate => ADP + Phosphate + Diphosphate + Nicotinate D-ribonucleotide in the cytoplasm. Nicotinic acid mononucleotide pyrophosphorylase (EC 6.3.4.21), encoded by G_EFV82547__46__1.
- ATP + 4-Methyl-5-(2-hydroxyethyl)-thiazole => H+ + ADP + 4-Methyl-5-(2-phosphoethyl)-thiazole in the cytoplasm. Hydroxyethylthiazole kinase (EC 2.7.1.50), encoded by G_EFV86724__46__1.
- L-Aspartate + Ubiquinone-8 => H+ + Ubiquinol-8 + Iminoaspartate in the cytoplasm. L-aspartate oxidase, no gene assigned.
- Dihydroxyacetone phosphate + Iminoaspartate => Quinolinate + Phosphate + 2 H2O in the cytoplasm. Quinolinate synthase (EC 2.5.1.72), encoded by G_EFV87045__46__1.
- 2 H+ + Quinolinate + 5-Phospho-alpha-D-ribose 1-diphosphate => Diphosphate + Nicotinate D-ribonucleotide + CO2 in the cytoplasm. Nicotinate-nucleotide diphosphorylase (carboxylating) (EC 2.4.2.19), encoded by G_EFV83115__46__1.
- H2O + GTP => Cyclic pyranopterin monophosphate + Diphosphate in the cytoplasm. Cyclic pyranopterin monophosphate synthase (EC 4.1.99.18), no gene assigned.

Genes: G_EFV82282__46__1, G_EFV82518__46__1, G_EFV83161__46__1, G_EFV83165__46__1, G_EFV85768__46__1, G_EFV82339__46__1, G_EFV87661__46__1, G_EFV87359__46__1, G_EFV85336__46__1, G_EFV85769__46__1, G_EFV83401__46__1, G_EFV81869__46__1, G_EFV84955__46__1, G_EFV86508__46__1, G_EFV83136__46__1, G_EFV83218__46__1, G_EFV87664__46__1, G_EFV82895__46__1, G_EFV83518__46__1, G_EFV82562__46__1, G_EFV84870__46__1, G_EFV83211__46__1, G_EFV82767__46__1, G_EFV83230__46__1, G_EFV82839__46__1, G_EFV86650__46__1, G_EFV81838__46__1, G_EFV83681__46__1, G_EFV81962__46__1, G_EFV83217__46__1, G_EFV83402__46__1, G_EFV85786__46__1, G_EFV82576__46__1, G_EFV83115__46__1, G_EFV83515__46__1, G_EFV82870__46__1, G_EFV85805__46__1, G_EFV86506__46__1, G_EFV85100__46__1, G_EFV85001__46__1, G_EFV83936__46__1, G_EFV82535__46__1, G_EFV82769__46__1, G_EFV82136__46__1, G_EFV82117__46__1, G_EFV84803__46__1, G_EFV83498__46__1, G_EFV87173__46__1, G_EFV85735__46__1, G_EFV82129__46__1, G_EFV86863__46__1, G_EFV83935__46__1, G_EFV86868__46__1, G_EFV84923__46__1, G_EFV85346__46__1, G_EFV82161__46__1, G_EFV85771__46__1, G_EFV84815__46__1, G_EFV82148__46__1, G_EFV82016__46__1, G_EFV83403__46__1, G_EFV84551__46__1, G_EFV86476__46__1, G_EFV86251__46__1, G_EFV84419__46__1, G_EFV83531__46__1, G_EFV83245__46__1, G_EFV84497__46__1, G_EFV83446__46__1, G_EFV82606__46__1, G_EFV84074__46__1, G_EFV82547__46__1, G_EFV86248__46__1, G_EFV86101__46__1, G_EFV84242__46__1, G_EFV83789__46__1, G_EFV83784__46__1, G_EFV87339__46__1, G_EFV84819__46__1, G_EFV85087__46__1, G_EFV87039__46__1, G_EFV84480__46__1, G_EFV84876__46__1, G_EFV82311__46__1, G_EFV84986__46__1, G_EFV84930__46__1, G_EFV84883__46__1, G_EFV83053__46__1, G_EFV87515__46__1, G_EFV85378__46__1, G_EFV84678__46__1, G_EFV87604__46__1, G_EFV86671__46__1, G_EFV83687__46__1, G_EFV86178__46__1, G_EFV82879__46__1, G_EFV84739__46__1, G_EFV82533__46__1, G_EFV82483__46__1, G_EFV82485__46__1, G_EFV85033__46__1, G_EFV86120__46__1, G_EFV85057__46__1, G_EFV85544__46__1, G_EFV85115__46__1, G_EFV86501__46__1, G_EFV86097__46__1, G_EFV84241__46__1, G_EFV83419__46__1, G_EFV81788__46__1, G_EFV83851__46__1, G_EFV86855__46__1, G_EFV85543__46__1, G_EFV85542__46__1, G_EFV84988__46__1, G_EFV85071__46__1, G_EFV82053__46__1, G_EFV81857__46__1, G_EFV82050__46__1, G_EFV86378__46__1, G_EFV84525__46__1, G_EFV82819__46__1, G_EFV87142__46__1, G_EFV83046__46__1, G_EFV84871__46__1, G_EFV84984__46__1, G_EFV82872__46__1, G_EFV83412__46__1, G_EFV86864__46__1, G_EFV83982__46__1, G_EFV83379__46__1, G_EFV85060__46__1, G_EFV81861__46__1, G_EFV84512__46__1, G_EFV82328__46__1, G_EFV85825__46__1, G_EFV84294__46__1, G_EFV82869__46__1, G_EFV87141__46__1, G_EFV83447__46__1, G_EFV82934__46__1, G_EFV85667__46__1, G_EFV86876__46__1, G_EFV87045__46__1, G_EFV86867__46__1, G_EFV85633__46__1, G_EFV85061__46__1, G_EFV83267__46__1, G_EFV84842__46__1, G_EFV82054__46__1, G_EFV85612__46__1, G_EFV86724__46__1, G_EFV86351__46__1

Subsystem: Cofactor and Prosthetic Group Biosynthesis